# One carbon pool by folate - Escherichia coli K-12 DH10B
KEGG pathway ecd00670
Organism: Escherichia coli K-12 DH10B (Prokaryotes > Bacteria > Enterobacteria > Escherichia)
Projected from a reference pathway through KEGG orthologs, so not all of it need apply to this organism.
Class: Metabolism > Metabolism of cofactors and vitamins

Betaine biosynthesis, choline => betaine (module M00555, complete in this genome):
Step 1: Choline => Betaine aldehyde. Choline + Acceptor <=> Betaine aldehyde + Reduced acceptor (R01025, EC 1.1.99.1). Catalysed by choline dehydrogenase: betA (ECDH10B_0298).
Step 2: Betaine aldehyde => Betaine. Betaine aldehyde + NAD+ + H2O <=> Betaine + NADH + 2 H+ (R02565, EC 1.2.1.8). Catalysed by betaine-aldehyde dehydrogenase: betB (ECDH10B_0299). Alternatively: Betaine aldehyde + NADP+ + H2O <=> Betaine + NADPH + 2 H+ (R02566, EC 1.2.1.8). Catalysed by betaine-aldehyde dehydrogenase: betB.

C1-unit interconversion, prokaryotes (module M00140, partly present):
Step 1: Tetrahydrofolate <=> 5,10-Methylenetetrahydrofolate. 5,10-Methylenetetrahydrofolate + Glycine + H2O <=> Tetrahydrofolate + L-Serine (R00945, EC 2.1.2.1). Catalysed by glycine hydroxymethyltransferase: glyA (ECDH10B_2718).
Step 2: 5,10-Methylenetetrahydrofolate <=> 5,10-Methenyltetrahydrofolate. 5,10-Methylenetetrahydrofolate + NADP+ <=> 5,10-Methenyltetrahydrofolate + NADPH (R01220, EC 1.5.1.5). Catalysed by methylenetetrahydrofolate dehydrogenase (NADP+) / methenyltetrahydrofolate cyclohydrolase: folD (ECDH10B_0485).
Step 3: 5,10-Methenyltetrahydrofolate <=> 10-Formyltetrahydrofolate. 5,10-Methenyltetrahydrofolate + H2O <=> 10-Formyltetrahydrofolate + H+ (R01655, EC 3.5.4.9). Catalysed by methylenetetrahydrofolate dehydrogenase (NADP+) / methenyltetrahydrofolate cyclohydrolase: folD.
Step 4: 10-Formyltetrahydrofolate <=> Tetrahydrofolate. Reaction R00943. No gene is listed for this step.

Further reactions:
- L-Methionine => S-Adenosyl-L-methionine. Orthophosphate + Diphosphate + S-Adenosyl-L-methionine <=> ATP + L-Methionine + H2O (R00177, EC 2.5.1.6). Catalysed by S-adenosylmethionine synthetase: metK (ECDH10B_3117).
- 5-Methyltetrahydrofolate <=> Tetrahydrofolate. 5-Methyltetrahydrofolate + L-Homocysteine <=> Tetrahydrofolate + L-Methionine (R00946, EC 2.1.1.13). Catalysed by 5-methyltetrahydrofolate--homocysteine methyltransferase: metH (ECDH10B_4208).
- 5,10-Methylenetetrahydrofolate <=> Dihydrofolate. dUMP + 5,10-Methylenetetrahydrofolate <=> Dihydrofolate + dTMP (R02101, EC 2.1.1.45). Catalysed by thymidylate synthase: thyA (ECDH10B_2997).
- Dihydrofolate <=> Tetrahydrofolate. Tetrahydrofolate + NAD+ <=> Dihydrofolate + NADH + H+ (R00936, EC 1.5.1.3). Catalysed by dihydrofolate reductase: folA (ECDH10B_0049); dihydromonapterin reductase / dihydrofolate reductase: folM (ECDH10B_1739).
- Dihydrofolate <=> Tetrahydrofolate. Tetrahydrofolate + NADP+ <=> Dihydrofolate + NADPH + H+ (R00939, EC 1.5.1.3). Catalysed by dihydrofolate reductase: folA; dihydromonapterin reductase / dihydrofolate reductase: folM.
- 5,10-Methylenetetrahydrofolate => 5-Methyltetrahydrofolate. 5-Methyltetrahydrofolate + NAD+ <=> 5,10-Methylenetetrahydrofolate + NADH + H+ (R07168, EC 1.5.1.54). Catalysed by methylenetetrahydrofolate reductase (NADH): metF (ECDH10B_4130).
- Folinic acid => 5,10-Methenyltetrahydrofolate. ATP + Folinic acid + H+ <=> ADP + Orthophosphate + 5,10-Methenyltetrahydrofolate (R02301, EC 6.3.3.2). Catalysed by 5-formyltetrahydrofolate cyclo-ligase: ygfA (ECDH10B_3086).
- 5,10-Methenyltetrahydrofolate => Tetrahydrofolate. 5'-Phosphoribosylglycinamide + 5,10-Methenyltetrahydrofolate + H2O <=> 5'-Phosphoribosyl-N-formylglycinamide + Tetrahydrofolate (R04326, EC 2.1.2.2). Catalysed by phosphoribosylglycinamide formyltransferase 1: purN (ECDH10B_2666).
- 10-Formyltetrahydrofolate => Tetrahydrofolate. 10-Formyltetrahydrofolate + H2O <=> Formate + Tetrahydrofolate (R00944, EC 3.5.1.10). Catalysed by formyltetrahydrofolate deformylase: purU (ECDH10B_1292).
- 10-Formyltetrahydrofolate <=> Tetrahydrofolate. 10-Formyltetrahydrofolate + 5'-Phosphoribosylglycinamide <=> Tetrahydrofolate + 5'-Phosphoribosyl-N-formylglycinamide (R04325, EC 2.1.2.2). Catalysed by phosphoribosylglycinamide formyltransferase 1: purN.
- 10-Formyltetrahydrofolate <=> Tetrahydrofolate. 10-Formyltetrahydrofolate + 1-(5'-Phosphoribosyl)-5-amino-4-imidazolecarboxamide <=> Tetrahydrofolate + 1-(5'-Phosphoribosyl)-5-formamido-4-imidazolecarboxamide (R04560, EC 2.1.2.3). Catalysed by phosphoribosylaminoimidazolecarboxamide formyltransferase / IMP cyclohydrolase: purH (ECDH10B_4195).
- L-Homocysteine => L-Methionine. S-Methyl-L-methionine + L-Homocysteine <=> 2 L-Methionine (R11063, EC 2.1.1.10). Catalysed by homocysteine S-methyltransferase: mmuM (ECDH10B_0247).
- Folate => Tetrahydrofolate. Tetrahydrofolate + 2 NAD+ <=> Folate + 2 NADH + 2 H+ (R00937, EC 1.5.1.3). Catalysed by dihydrofolate reductase: folA.
- Folate => Tetrahydrofolate. Tetrahydrofolate + 2 NADP+ <=> Folate + 2 NADPH + 2 H+ (R00940, EC 1.5.1.3). Catalysed by dihydrofolate reductase: folA.
- Folate <=> Dihydrofolate. Dihydrofolate + NAD+ <=> Folate + NADH + H+ (R02235, EC 1.5.1.3). Catalysed by dihydrofolate reductase: folA.
- Folate <=> Dihydrofolate. Dihydrofolate + NADP+ <=> Folate + NADPH + H+ (R02236, EC 1.5.1.3). Catalysed by dihydrofolate reductase: folA.

Other genes on the map:
- gcvP (ECDH10B_3077): glycine decarboxylase, PLP-dependent, subunit (protein P) of glycine cleavage complex [K00281; EC 1.4.4.2]
- lpd (ECDH10B_0096): lipoamide dehydrogenase, E3 component is part of three enzyme complexes [K00382; EC 1.8.1.4]
- gcvH (ECDH10B_3078): glycine cleavage complex lipoylprotein [K02437]

Modules complete in this genome:
- Tetrahydrofolate biosynthesis, GTP => THF (M00126)
- Betaine biosynthesis, choline => betaine (M00555)
